biotin-carboxyl carrier protein assembly in an organism or community that the file does not name
Subsystem of Generated by homology with MetaCyc database (JunGeng/Microbiota-D3), a genome-scale metabolic model of an organism or community that the file does not name. It holds 3 reactions and 4 genes.

- ATP + 3-methylcrotonoyl-CoA-carboxylase-lysine + biotin → AMP + BCCP-biotin-L-lysine + diphosphate + H+ in the system. biotin--[acetyl-CoA carboxylase] synthetase;biotin-[acetyl-CoA-carboxylase] ligase (EC 6.3.4.15), encoded by WP_004606506.1.
- acetyl-CoA + a [BCCP dimer]-N6-carboxybiotinyl-L-lysine → malonyl-CoA + a [BCCP dimer]-N6-biotinyl-L-lysine in the system. acetyl-CoA carboxyltransferase;acetyl-CoA carboxylase;acetyl-CoA carboxytransferase;acetyl/propionyl-coa carboxylase alpha chain;Biotin carboxylase;acetyl CoA carboxytransferase (EC 2.1.3.15), encoded by WP_004606713.1 or WP_004607371.1.
- ATP + hydrogencarbonate + a [BCCP dimer]-N6-biotinyl-L-lysine → ADP + H+ + phosphate + a [BCCP dimer]-N6-carboxybiotinyl-L-lysine in the system. biotin carboxylase;Biotin carboxylase (EC 6.3.4.14), encoded by WP_004606713.1 or WP_004607372.1.